Vitamin B6 metabolism - Brachyspira pilosicoli P43/6/78
KEGG pathway bpip00750
Organism: Brachyspira pilosicoli P43/6/78 (Prokaryotes > Bacteria > Spirochaetota > Brachyspira)
The steps and any description are KEGG's general ones. This genome's genes are matched to them by orthology.
Only part of this genome's gene assignments is listed here.
Class: Metabolism > Metabolism of cofactors and vitamins

Reactions:
O-Phospho-4-hydroxy-L-threonine => 4-Hydroxy-L-threonine. O-Phospho-4-hydroxy-L-threonine + H2O <=> 4-Hydroxy-L-threonine + Orthophosphate (R05086, EC 4.2.3.1). Catalysed by threonine synthase: BPP43_01785.
Pyridoxal => Pyridoxal phosphate. ATP + Pyridoxal <=> ADP + Pyridoxal phosphate (R00174, EC 2.7.1.35). Catalysed by pyridoxine kinase: BPP43_02975.
Pyridoxine => Pyridoxine phosphate. ATP + Pyridoxine <=> ADP + Pyridoxine phosphate (R01909, EC 2.7.1.35). Catalysed by pyridoxine kinase: BPP43_02975.
Pyridoxamine => Pyridoxamine phosphate. ATP + Pyridoxamine <=> ADP + Pyridoxamine phosphate (R02493, EC 2.7.1.35). Catalysed by pyridoxine kinase: BPP43_02975.
